One subsystem of Path2Models BMID000000140870, a genome-scale metabolic model of Yersinia pestis (strain D106004): 28 reactions and 20 genes.
The model assigns no subsystems; reactions are grouped by the KEGG pathway of their KEGG reaction, so a group may be only a fragment of its pathway. Arrows are two-way because the pipeline did not curate directions.

1. R07764, EC 4.2.1.134
   H2O + (2E)-Octadecenoyl-[acp] <-> 3-Hydroxyoctadecanoyl-[acp]  (intracellular)
   Genes: YPD4_0922 or YPD4_1291
   KEGG R07764

2. R07763, EC 1.1.1.100
   H(+) + 3-Oxostearoyl-[acp] + NADPH <-> 3-Hydroxyoctadecanoyl-[acp] + NADP(+)  (intracellular)
   Genes: YPD4_1293 or YPD4_2130
   KEGG R07763

3. (3R)-3-Hydroxypalmitoyl-[acyl-carrier-protein]:NADP+ oxidoreductase, EC 1.1.1.100, 2.3.1.85, 2.3.1.86
   H(+) + 3-oxopalmitoyl-[acyl-carrier protein] + NADPH <-> (3R)-3-Hydroxypalmitoyl-[acyl-carrier protein] + NADP(+)  (intracellular)
   Genes: YPD4_1293 or YPD4_2130
   KEGG R04543

4. (3R)-3-Hydroxypalmitoyl-[acyl-carrier-protein] hydro-lyase, EC 2.3.1.85, 2.3.1.86, 4.2.1.59, 4.2.1.61
   H2O + trans-Hexadec-2-enoyl-[acp] <-> (3R)-3-Hydroxypalmitoyl-[acyl-carrier protein]  (intracellular)
   Genes: YPD4_0922 or YPD4_1271 or YPD4_1291
   KEGG R04544

5. (3R)-3-Hydroxytetradecanoyl-[acyl-carrier-protein]:NADP+ oxidoreductase, EC 1.1.1.100, 2.3.1.85, 2.3.1.86
   H(+) + 3-Oxotetradecanoyl-[acp] + NADPH <-> (3R)-3-Hydroxytetradecanoyl-[acyl-carrier protein] + NADP(+)  (intracellular)
   Genes: YPD4_1293 or YPD4_2130
   KEGG R04566

6. (3R)-3-Hydroxypalmitoyl-[acyl-carrier-protein] hydro-lyase, EC 2.3.1.85, 2.3.1.86, 4.2.1.59, 4.2.1.61
   H2O + trans-Tetradec-2-enoyl-[acp] <-> (3R)-3-Hydroxytetradecanoyl-[acyl-carrier protein]  (intracellular)
   Genes: YPD4_0922 or YPD4_1271 or YPD4_1291
   KEGG R04568

7. (3R)-3-Hydroxydodecanoyl-[acyl-carrier-protein]:NADP+ oxidoreductase, EC 1.1.1.100, 2.3.1.85, 2.3.1.86
   H(+) + 3-Oxododecanoyl-[acp] + NADPH <-> (R)-3-Hydroxydodecanoyl-[acp] + NADP(+)  (intracellular)
   Genes: YPD4_1293 or YPD4_2130
   KEGG R04964

8. (3R)-3-Hydroxybutanoyl-[acyl-carrier-protein] hydro-lyase, EC 2.3.1.85, 2.3.1.86, 4.2.1.58, 4.2.1.59, 4.2.1.60, 4.2.1.61
   H2O + trans-Dodec-2-enoyl-[acp] <-> (R)-3-Hydroxydodecanoyl-[acp]  (intracellular)
   Genes: YPD4_0922 or YPD4_1271 or YPD4_1291
   KEGG R04965

9. (3R)-3-Hydroxydecanoyl-[acyl-carrier-protein]:NADP+ oxidoreductase, EC 1.1.1.100, 2.3.1.85, 2.3.1.86
   H(+) + 3-Oxodecanoyl-[acp] + NADPH <-> (3R)-3-Hydroxydecanoyl-[acyl-carrier protein] + NADP(+)  (intracellular)
   Genes: YPD4_1293 or YPD4_2130
   KEGG R04534

10. (3R)-3-Hydroxybutanoyl-[acyl-carrier-protein] hydro-lyase, EC 2.3.1.85, 2.3.1.86, 4.2.1.58, 4.2.1.59, 4.2.1.60, 4.2.1.61
   H2O + trans-Dec-2-enoyl-[acp] <-> (3R)-3-Hydroxydecanoyl-[acyl-carrier protein]  (intracellular)
   Genes: YPD4_0922 or YPD4_1271 or YPD4_1291
   KEGG R04535

11. (3R)-3-Hydroxyoctanoyl-[acyl-carrier-protein]:NADP+ oxidoreductase, EC 1.1.1.100, 2.3.1.85, 2.3.1.86
   H(+) + 3-Oxooctanoyl-[acp] + NADPH <-> (3R)-3-Hydroxyoctanoyl-[acyl-carrier protein] + NADP(+)  (intracellular)
   Genes: YPD4_1293 or YPD4_2130
   KEGG R04536

12. (3R)-3-Hydroxybutanoyl-[acyl-carrier-protein] hydro-lyase, EC 2.3.1.85, 2.3.1.86, 4.2.1.58, 4.2.1.59, 4.2.1.61
   H2O + trans-Oct-2-enoyl-[acp] <-> (3R)-3-Hydroxyoctanoyl-[acyl-carrier protein]  (intracellular)
   Genes: YPD4_0922 or YPD4_1271 or YPD4_1291
   KEGG R04537

13. (3R)-3-Hydroxyhexanoyl-[acyl-carrier-protein]:NADP+ oxidoreductase, EC 1.1.1.100, 2.3.1.85, 2.3.1.86
   H(+) + 3-Oxohexanoyl-[acp] + NADPH <-> (R)-3-Hydroxyhexanoyl-[acp] + NADP(+)  (intracellular)
   Genes: YPD4_1293 or YPD4_2130
   KEGG R04953

14. (3R)-3-Hydroxybutanoyl-[acyl-carrier-protein] hydro-lyase, EC 2.3.1.85, 2.3.1.86, 4.2.1.58, 4.2.1.59
   H2O + trans-Hex-2-enoyl-[acp] <-> (R)-3-Hydroxyhexanoyl-[acp]  (intracellular)
   Genes: YPD4_0922 or YPD4_1271 or YPD4_1291
   KEGG R04954

15. (3R)-3-Hydroxybutanoyl-[acyl-carrier protein]:NADP+ oxidoreductase, EC 1.1.1.100, 2.3.1.85, 2.3.1.86
   H(+) + acetoacetyl-[acyl-carrier protein] + NADPH <-> NADP(+) + (3R)-3-Hydroxybutanoyl-[acyl-carrier protein]  (intracellular)
   Genes: YPD4_1293 or YPD4_2130
   KEGG R04533

16. (3R)-3-Hydroxybutanoyl-[acyl-carrier-protein] hydro-lyase, EC 4.2.1.58, 4.2.1.59
   H2O + But-2-enoyl-[acyl-carrier protein] <-> (3R)-3-Hydroxybutanoyl-[acyl-carrier protein]  (intracellular)
   Genes: YPD4_0922 or YPD4_1271 or YPD4_1291
   KEGG R04428

17. acetyl-CoA:[acyl-carrier-protein] S-acetyltransferase, EC 2.3.1.179, 2.3.1.180, 2.3.1.38, 2.3.1.41, 2.3.1.85, 2.3.1.86
   CoA + acetyl-[acyl-carrier protein] <-> acetyl-CoA(4-) + holo-[acyl-carrier protein]  (intracellular)
   Genes: YPD4_1741 or YPD4_1742 or YPD4_2132
   KEGG R01624

18. R07762, EC 2.3.1.179, 2.3.1.199, 2.3.1.41
   CO(2) + 3-Oxostearoyl-[acp] + holo-[acyl-carrier protein] <-> carboxyacetyl-[acyl-carrier protein] + palmitoyl-[acyl-carrier protein]  (intracellular)
   Genes: YPD4_1267 or YPD4_2129 or YPD4_1292 or YPD4_2532
   KEGG R07762

19. Acyl-[acyl-carrier-protein]:malonyl-[acyl-carrier-protein] C-acyltransferase (decarboxylating), EC 2.3.1.179, 2.3.1.180, 2.3.1.41, 2.3.1.85, 2.3.1.86
   acetyl-[acyl-carrier protein] + carboxyacetyl-[acyl-carrier protein] <-> acetoacetyl-[acyl-carrier protein] + CO(2) + holo-[acyl-carrier protein]  (intracellular)
   Genes: YPD4_1741 or YPD4_1742 or YPD4_2132 or YPD4_1292 or YPD4_2532 or YPD4_1267 or YPD4_2129
   KEGG R04355

20. Tetradecanoyl-[acyl-carrier protein]:malonyl-[acyl-carrier-protein] C-acyltransferase (decarboxylating), EC 2.3.1.179, 2.3.1.180, 2.3.1.41, 2.3.1.85, 2.3.1.86
   CO(2) + 3-oxopalmitoyl-[acyl-carrier protein] + holo-[acyl-carrier protein] <-> carboxyacetyl-[acyl-carrier protein] + myristoyl-[acyl-carrier protein]  (intracellular)
   Genes: YPD4_1267 or YPD4_2129 or YPD4_1292 or YPD4_2532
   KEGG R04968

21. dodecanoyl-[acyl-carrier-protein]:malonyl-[acyl-carrier-protein] C-acyltransferase (decarboxylating), EC 2.3.1.179, 2.3.1.180, 2.3.1.41, 2.3.1.85, 2.3.1.86
   CO(2) + 3-Oxotetradecanoyl-[acp] + holo-[acyl-carrier protein] <-> carboxyacetyl-[acyl-carrier protein] + a dodecanoyl-[acp]  (intracellular)
   Genes: YPD4_1267 or YPD4_2129 or YPD4_1292 or YPD4_2532
   KEGG R04726

22. Decanoyl-[acyl-carrier protein]:malonyl-[acyl-carrier-protein] C-acyltransferase (decarboxylating), EC 2.3.1.179, 2.3.1.180, 2.3.1.41, 2.3.1.85, 2.3.1.86
   CO(2) + 3-Oxododecanoyl-[acp] + holo-[acyl-carrier protein] <-> decanoyl-[acyl-carrier protein] + carboxyacetyl-[acyl-carrier protein]  (intracellular)
   Genes: YPD4_1267 or YPD4_2129 or YPD4_1292 or YPD4_2532
   KEGG R04963

23. Octanoyl-[acyl-carrier protein]:malonyl-[acyl-carrier-protein] C-acyltransferase (decarboxylating), EC 2.3.1.179, 2.3.1.180, 2.3.1.41, 2.3.1.85, 2.3.1.86
   CO(2) + 3-Oxodecanoyl-[acp] + holo-[acyl-carrier protein] <-> carboxyacetyl-[acyl-carrier protein] + octanoyl-[acyl-carrier protein]  (intracellular)
   Genes: YPD4_1267 or YPD4_2129 or YPD4_1292 or YPD4_2532
   KEGG R04960

24. hexanoyl-[acyl-carrier protein]:malonyl-[acyl-carrier-protein] C-acyltransferase (decarboxylating), EC 2.3.1.179, 2.3.1.180, 2.3.1.41, 2.3.1.85, 2.3.1.86
   CO(2) + 3-Oxooctanoyl-[acp] + holo-[acyl-carrier protein] <-> carboxyacetyl-[acyl-carrier protein] + Hexanoyl-[acp]  (intracellular)
   Genes: YPD4_1267 or YPD4_2129 or YPD4_1292 or YPD4_2532
   KEGG R04957

25. butyryl-[acyl-carrier protein]:malonyl-[acyl-carrier-protein] C-acyltransferase (decarboxylating), EC 2.3.1.179, 2.3.1.180, 2.3.1.41, 2.3.1.85, 2.3.1.86
   CO(2) + 3-Oxohexanoyl-[acp] + holo-[acyl-carrier protein] <-> carboxyacetyl-[acyl-carrier protein] + Butyryl-[acp]  (intracellular)
   Genes: YPD4_1267 or YPD4_2129 or YPD4_1292 or YPD4_2532
   KEGG R04952

26. Malonyl-CoA:[acyl-carrier-protein] S-malonyltransferase, EC 2.3.1.0, 2.3.1.39, 2.3.1.85, 2.3.1.86
   CoA + carboxyacetyl-[acyl-carrier protein] <-> malonyl-CoA(5-) + holo-[acyl-carrier protein]  (intracellular)
   Genes: YPD4_1299 or YPD4_2131
   KEGG R01626

27. Acetyl-CoA:carbon-dioxide ligase (ADP-forming), EC 6.4.1.2
   H(+) + malonyl-CoA(5-) + ADP + phosphate <-> acetyl-CoA(4-) + ATP + bicarbonate  (intracellular)
   Genes: YPD4_0927 or YPD4_2522 or YPD4_3131 or YPD4_3132
   KEGG R00742

28. Palmitate:CoA ligase (AMP-forming), EC 6.2.1.12, 6.2.1.3
   diphosphate(3-) + AMP + palmitoyl-CoA <-> palmitate + CoA + ATP  (intracellular)
   Genes: YPD4_0470 or YPD4_1834
   KEGG R01280

Subsystem: Fatty acid biosynthesis